BH (cumbof/muODE): TCA cycle VI (Helicobacter)
Organism: an organism or community that the file does not name
14 reactions and 2 genes.

- Citrate <-> Isocitrate in the cytosol. citrate hydroxymutase (EC 4.2.1.3), encoded by CP136423_1_308. KEGG R01324; MetaNetX MNXR95384.
- NADP + Isocitrate -> CO2 + NADPH + 2-Oxoglutarate in the cytosol. Isocitrate:NADP+ oxidoreductase (decarboxylating) (EC 1.1.1.42), encoded by CP136423_1_1534. KEGG R00267; MetaNetX MNXR100781.
- NADP + Isocitrate <-> H+ + NADPH + Oxalosuccinate in the cytosol. Isocitrate:NADP+ oxidoreductase (decarboxylating) (EC 1.1.1.42), encoded by CP136423_1_1534. KEGG R01899; MetaNetX MNXR105340.
- H+ + Oxalosuccinate -> CO2 + 2-Oxoglutarate in the cytosol. oxalosuccinate carboxy-lyase (2-oxoglutarate-forming) (EC 1.1.1.42), encoded by CP136423_1_1534. KEGG R00268; MetaNetX MNXR105305.
- NADP + D-threo-Isocitric acid <-> H+ + NADPH + Oxalosuccinate in the cytosol. Isocitrate:NADP+ oxidoreductase (EC 1.1.1.42), encoded by CP136423_1_1534.
- NADP + D-erythro-Isocitric acid <-> H+ + NADPH + Oxalosuccinate in the cytosol. Isocitrate:NADP+ oxidoreductase (EC 1.1.1.42), encoded by CP136423_1_1534.
- Isocitrate <-> H2O + cis-Aconitate in the cytosol. isocitrate hydro-lyase (cis-aconitate-forming) (EC 4.2.1.3), encoded by CP136423_1_308. KEGG R01900; MetaNetX MNXR95387.
- Citrate <-> H2O + cis-Aconitate in the cytosol. citrate hydro-lyase (cis-aconitate-forming) (EC 4.2.1.3), encoded by CP136423_1_308. KEGG R01325; MetaNetX MNXR95386.
- D-threo-Isocitric acid <-> H2O + cis-Aconitate in the cytosol. isocitrate hydro-lyase (cis-aconitate-forming) (EC 4.2.1.3), encoded by CP136423_1_308.
- D-erythro-Isocitric acid <-> H2O + cis-Aconitate in the cytosol. isocitrate hydro-lyase (cis-aconitate-forming) (EC 4.2.1.3), encoded by CP136423_1_308.
- Citrate <-> D-threo-Isocitric acid in the cytosol. citrate hydroxymutase (EC 4.2.1.3), encoded by CP136423_1_308.
- NADP + D-threo-Isocitric acid -> CO2 + NADPH + 2-Oxoglutarate in the cytosol. Isocitrate:NADP+ oxidoreductase (decarboxylating) (EC 1.1.1.42), encoded by CP136423_1_1534.
- Citrate <-> D-erythro-Isocitric acid in the cytosol. citrate hydroxymutase (EC 4.2.1.3), encoded by CP136423_1_308.
- NADP + D-erythro-Isocitric acid -> CO2 + NADPH + 2-Oxoglutarate in the cytosol. Isocitrate:NADP+ oxidoreductase (decarboxylating) (EC 1.1.1.42), encoded by CP136423_1_1534.